Phenylalanine metabolism in Aerococcus christensenii
Subsystem of 87541.3 (emmamglass/bacterialvaginosis_interactions), a genome-scale metabolic model of Aerococcus christensenii. It holds 7 reactions and 12 genes.
The model file names no subsystems; reactions are grouped by the subsystem or pathway that their identifiers have in BiGG, VMH, KEGG or MetaCyc, so a group may be only a fragment of its pathway.
Gene identifiers with a prefix, such as mdv:C5Q96_00430, appear to be sequence matches in KEGG and can belong to other species.

1. Phenylalanine Transaminase (rxn38254_c), EC 2.6.1.1, 2.6.1.5, 2.6.1.57
   L-Glutamate + Phenylpyruvate ⇌ 2-Oxoglutarate + L-Phenylalanine  (cytosol)
   Genes: mdv:C5Q96_00430

2. 2-phenylacetamide amidohydrolase (rxn32389_c), EC 3.5.1.4
   2-Phenylacetamide + H2O + H+ ⇌ NH3 + PACT  (cytosol)
   Genes: lagg:B0E33_10030 or acg:AWM71_02425 or acg:AWM71_02430

3. Phenylacetate-Coa Ligase (rxn30045_c), EC 6.2.1.30
   PACT + ATP + CoA → Phenylacetyl-CoA + PPi + AMP + 2 H+  (cytosol)
   Genes: dwd:DSCW_47150 or dat:HRM2_37970 or dba:Dbac_1405

4. Aldehyde:NADP+ oxidoreductase (rxn01841_c), EC 1.2.1.5
   H2O + NADP + alpha-Tolualdehyde ⇌ NADPH + H+ + PACT  (cytosol)

5. N-Benzoylglycine amidohydrolase (rxn01037_c), EC 3.5.1.32
   Hippurate + H2O ⇌ Glycine + Benzoate  (cytosol)
   Genes: hht:F506_04650 or pfib:PI93_000705 or avi:Avi_5199

6. trans-Cinnamate,NADH:oxygen oxidoreductase (2,3-hydroxylating) (rxn04598_c), EC 1.14.12.19
   (E)-Cinnamate + NADH + O2 + H+ → cis-3-(3-Carboxyethenyl)-3,5-cyclohexadiene-1,2-diol + NAD  (cytosol)
   Genes: marm:YQ22_01785 or msa:Mycsm_03302

7. 3-phenylpropanoate,NADH:oxygen oxidoreductase (2,3-hydroxylating) (rxn04597_c), EC 1.14.12.19
   Phenylpropanoate + NADH + O2 + H+ → cis-3-(3-carboxyethyl)-3,5-cyclohexadiene-1,2-diol + NAD  (cytosol)
   Genes: marm:YQ22_01785 or msa:Mycsm_03302